iNaus (maureencarey/paradigm): Fatty acid biosynthesis
Organism: an organism or community that the file does not name
6 reactions.
The model file names no subsystems; reactions are grouped by the subsystem or pathway that their identifiers have in BiGG, VMH, KEGG or MetaCyc, so a group may be only a fragment of its pathway.

- ATP + CoA + Octadecadienoate n C182 -> AMP + Octadecynoyl CoA n C182CoA + Diphosphate in the cytoplasm. Fatty acid  CoA ligase  octadecynoate, no gene assigned. MetaNetX MNXR99174.
- H2O + Phosphatidylcholine(14:0/20:4(5Z,8Z,11Z,14Z)) -> Choline + H+ + 1-tetradecanoyl-2-5,8,11,14-eicosatetraenoyl-sn-glycerol-3-phosphate in the cytoplasm. Phospholipase D (14:0/20:4(5Z,8Z,11Z,14Z)) (phosphatidylcholine), no gene assigned.
- H2O + Phosphatidylethanolamine (ditetradecanoyl, n-C14:0) -> 1-Acyl-sn-glycero-3-phosphoethanolamine (n-C14:0) + H+ + Tetradecanoate (n-C14:0) in the cytoplasm. Phospholipase A2 (14:0/14:0) (phosphatidylethanolamine), no gene assigned.
- H2O + Phosphatidylethanolamine(18:2(9Z,12Z)/18:2(9Z,12Z)) -> 1-18:2(9Z,12Z)-2-lysophosphatidylethanolamine + H+ + Linoleic acid (all cis C18:2) n-6 in the cytoplasm. Phospholipase A2 (18:2(9Z,12Z)/18:2(9Z,12Z)) (phosphatidylethanolamine), no gene assigned.
- H2O + Phosphatidylcholine(14:0/20:5(5Z,8Z,11Z,14Z,17Z)) -> Choline + H+ + 1-tetradecanoyl-2-5,8,11,14,17-eicosapentaenoyl-sn-glycerol-3-phosphate in the cytoplasm. Phospholipase D (14:0/20:5(5Z,8Z,11Z,14Z,17Z)) (phosphatidylcholine), no gene assigned.
- H2O + Phosphatidylethanolamine (18:0/18:1(9Z)) -> 1-Acyl-sn-glycero-3-phosphoethanolamine (n-C18:0) + H+ + Octadecenoate (n-C18:1) in the cytoplasm. Phospholipase A2 (18:0/18:1(9Z)) (phosphatidylethanolamine), no gene assigned.